A KEGG organism pathway
Organism: Actinoplanes sp. L3-i22 (Prokaryotes > Bacteria > Actinomycetota > Actinoplanes)
Projected from a reference pathway through KEGG orthologs, so not all of it need apply to this organism.
Only part of this genome's gene assignments is listed here.

## Reactions
  L-Tyrosine => L-Tyrosyl-tRNA(Tyr). ATP + L-Tyrosine + tRNA(Tyr) <=> AMP + Diphosphate + L-Tyrosyl-tRNA(Tyr) (R02918, EC 6.1.1.1). Catalysed by tyrosyl-tRNA synthetase: tyrS (L3i22_086270).
  L-Alanine => L-Alanyl-tRNA. ATP + L-Alanine + tRNA(Ala) <=> AMP + Diphosphate + L-Alanyl-tRNA (R03038, EC 6.1.1.7). Catalysed by alanyl-tRNA synthetase: alaS (L3i22_087680).
  L-Arginine => L-Arginyl-tRNA(Arg). ATP + L-Arginine + tRNA(Arg) <=> AMP + Diphosphate + L-Arginyl-tRNA(Arg) (R03646, EC 6.1.1.19). Catalysed by arginyl-tRNA synthetase: argS (L3i22_014380), argS (L3i22_098030).
  L-Aspartate => L-Aspartyl-tRNA(Asn). ATP + L-Aspartate + tRNA(Asn) <=> AMP + Diphosphate + L-Aspartyl-tRNA(Asn) (R03647, EC 6.1.1.23). Catalysed by nondiscriminating aspartyl-tRNA synthetase: aspC (L3i22_015530).
  L-Asparaginyl-tRNA(Asn) => L-Aspartyl-tRNA(Asn). L-Asparaginyl-tRNA(Asn) + L-Glutamate + Orthophosphate + ADP <=> L-Aspartyl-tRNA(Asn) + L-Glutamine + ATP + H2O (R04212, EC 6.3.5.6). Catalysed by aspartyl-tRNA(Asn)/glutamyl-tRNA(Gln) amidotransferase subunit A: gatA (L3i22_097130); aspartyl-tRNA(Asn)/glutamyl-tRNA(Gln) amidotransferase subunit B: gatB (L3i22_097110); aspartyl-tRNA(Asn)/glutamyl-tRNA(Gln) amidotransferase subunit C: gatC (L3i22_097140).
  L-Cysteine => L-Cysteinyl-tRNA(Cys). ATP + L-Cysteine + tRNA(Cys) <=> AMP + Diphosphate + L-Cysteinyl-tRNA(Cys) (R03650, EC 6.1.1.16). Catalysed by cysteinyl-tRNA synthetase: cysS (L3i22_103500); cysteinyl-tRNA synthetase, unknown class: L3i22_038490.
  Glutaminyl-tRNA => L-Glutamyl-tRNA(Gln). Glutaminyl-tRNA + L-Glutamate + Orthophosphate + ADP <=> L-Glutamyl-tRNA(Gln) + L-Glutamine + ATP + H2O (R03905, EC 6.3.5.7). Catalysed by aspartyl-tRNA(Asn)/glutamyl-tRNA(Gln) amidotransferase subunit A: gatA; aspartyl-tRNA(Asn)/glutamyl-tRNA(Gln) amidotransferase subunit B: gatB; aspartyl-tRNA(Asn)/glutamyl-tRNA(Gln) amidotransferase subunit C: gatC.
  Glycine => Glycyl-tRNA(Gly). ATP + Glycine + tRNA(Gly) <=> AMP + Diphosphate + Glycyl-tRNA(Gly) (R03654, EC 6.1.1.14). Catalysed by glycyl-tRNA synthetase: glyQS (L3i22_013570); glycyl-tRNA synthetase: glyQS (L3i22_076600).
  L-Histidine => L-Histidyl-tRNA(His). ATP + L-Histidine + tRNA(His) <=> AMP + Diphosphate + L-Histidyl-tRNA(His) (R03655, EC 6.1.1.21). Catalysed by histidyl-tRNA synthetase: L3i22_088060.
  L-Isoleucine => L-Isoleucyl-tRNA(Ile). ATP + L-Isoleucine + tRNA(Ile) <=> AMP + Diphosphate + L-Isoleucyl-tRNA(Ile) (R03656, EC 6.1.1.5). Catalysed by isoleucyl-tRNA synthetase: ileS (L3i22_012750), ileS (L3i22_073050).
  L-Leucine => L-Leucyl-tRNA. ATP + L-Leucine + tRNA(Leu) <=> AMP + Diphosphate + L-Leucyl-tRNA (R03657, EC 6.1.1.4). Catalysed by leucyl-tRNA synthetase: leuS (L3i22_016990).
  L-Lysine => L-Lysyl-tRNA. ATP + L-Lysine + tRNA(Lys) <=> AMP + Diphosphate + L-Lysyl-tRNA (R03658, EC 6.1.1.6). Catalysed by lysyl-tRNA synthetase, class II: lysS (L3i22_058680), L3i22_065400, lysS (L3i22_103890).
  L-Methionine => L-Methionyl-tRNA. ATP + L-Methionine + tRNA(Met) <=> AMP + Diphosphate + L-Methionyl-tRNA (R03659, EC 6.1.1.10). Catalysed by methionyl-tRNA synthetase: metG (L3i22_059620), metG (L3i22_101320).
  L-Methionyl-tRNA + 10-Formyltetrahydrofolate <=> Tetrahydrofolate + N-Formylmethionyl-tRNA (R03940, EC 2.1.2.9). Catalysed by methionyl-tRNA formyltransferase: fmt (L3i22_087400).
  L-Phenylalanine => L-Phenylalanyl-tRNA(Phe). ATP + L-Phenylalanine + tRNA(Phe) <=> AMP + Diphosphate + L-Phenylalanyl-tRNA(Phe) (R03660, EC 6.1.1.20). Catalysed by phenylalanyl-tRNA synthetase alpha chain: pheS (L3i22_087120); phenylalanyl-tRNA synthetase beta chain: pheT (L3i22_087110).
  L-Proline => L-Prolyl-tRNA(Pro). ATP + L-Proline + tRNA(Pro) <=> AMP + Diphosphate + L-Prolyl-tRNA(Pro) (R03661, EC 6.1.1.15). Catalysed by prolyl-tRNA synthetase: proS (L3i22_000200), proS (L3i22_096030).
  L-Serine => L-Seryl-tRNA(Ser). ATP + L-Serine + tRNA(Ser) <=> AMP + Diphosphate + L-Seryl-tRNA(Ser) (R03662, EC 6.1.1.11). Catalysed by seryl-tRNA synthetase: serS (L3i22_106620).
  L-Threonine => L-Threonyl-tRNA(Thr). ATP + L-Threonine + tRNA(Thr) <=> AMP + Diphosphate + L-Threonyl-tRNA(Thr) (R03663, EC 6.1.1.3). Catalysed by threonyl-tRNA synthetase: thrS (L3i22_088300), L3i22_096830.
  L-Tryptophan => L-Tryptophanyl-tRNA(Trp). ATP + L-Tryptophan + tRNA(Trp) <=> AMP + Diphosphate + L-Tryptophanyl-tRNA(Trp) (R03664, EC 6.1.1.2). Catalysed by tryptophanyl-tRNA synthetase: trpS1 (L3i22_012890), trpS (L3i22_101120).
  L-Valine => L-Valyl-tRNA(Val). ATP + L-Valine + tRNA(Val) <=> AMP + Diphosphate + L-Valyl-tRNA(Val) (R03665, EC 6.1.1.9). Catalysed by valyl-tRNA synthetase: valS (L3i22_012650), valS (L3i22_041640), valS (L3i22_098070), valS (L3i22_100230).
  L-Aspartate => L-Aspartyl-tRNA(Asp). tRNA(Asp) + L-Aspartate + ATP <=> L-Aspartyl-tRNA(Asp) + Diphosphate + AMP (R05577, EC 6.1.1.12, 6.1.1.23). Catalysed by aspartyl-tRNA synthetase: aspS (L3i22_087780); nondiscriminating aspartyl-tRNA synthetase: aspC.
  L-Glutamate => L-Glutamyl-tRNA(Glu). tRNA(Glu) + L-Glutamate + ATP <=> L-Glutamyl-tRNA(Glu) + Diphosphate + AMP (R05578, EC 6.1.1.17). Catalysed by glutamyl-tRNA synthetase: gltX (L3i22_014640).
  L-Serine => L-Seryl-tRNA(Sec). ATP + L-Serine + tRNA(Sec) <=> AMP + Diphosphate + L-Seryl-tRNA(Sec) (R08218, EC 6.1.1.11). Catalysed by seryl-tRNA synthetase: serS.

## Other genes on the map
  L3i22_t000270: tRNA-Asn [K14220]
  L3i22_t000010: tRNA-Ile [K14227]
  L3i22_t000110: tRNA-Tyr [K14236]

The pathway described above: Aminoacyl-tRNA biosynthesis - Actinoplanes sp. L3-i22
KEGG pathway actl00970
Class: Genetic Information Processing > Translation
